One subsystem of Path2Models BMID000000142247, a genome-scale metabolic model of Phaeobacter gallaeciensis (strain 2.10): 16 reactions and 15 genes.
The model assigns no subsystems; reactions are grouped by the KEGG pathway of their KEGG reaction, so a group may be only a fragment of its pathway. Arrows are two-way because the pipeline did not curate directions.

1. Acetyl-CoA:acetyl-CoA C-acetyltransferase, EC 2.3.1.16, 2.3.1.9
   CoA + acetoacetyl-CoA(4-) <=> 2 acetyl-CoA(4-)  (intracellular)
   Genes: PGA2_c02990 or PGA2_c03670 or PGA2_c12030 or PGA2_c31450 or PGA2_c32560

2. 1-Deoxy-D-xylulose-5-phosphate pyruvate-lyase (carboxylating), EC 2.2.1.7
   H(+) + pyruvate + D-glyceraldehyde 3-phosphate <=> CO(2) + 1-deoxy-D-xylulose 5-phosphate(2-)  (intracellular)
   Genes: PGA2_c32380

3. 1-Deoxy-D-xylulose-5-phosphate isomeroreductase, EC 1.1.1.267
   H(+) + NADPH + 1-deoxy-D-xylulose 5-phosphate(2-) <=> 2-C-methyl-D-erythritol 4-phosphate(2-) + NADP(+)  (intracellular)
   Genes: PGA2_c14150

4. CTP: 2-C-Methyl-D-erythritol 4-phosphate cytidylyltransferase, EC 2.7.7.60
   H(+) + diphosphate(3-) + 4-CDP-2-C-methyl-D-erythritol(2-) <=> H(+) + 2-C-methyl-D-erythritol 4-phosphate(2-) + CTP(3-)  (intracellular)
   Genes: PGA2_c14650

5. dimethyallyl diphosphate:NADP+ oxidoreductase, EC 1.17.1.2
   Dimethylallyl diphosphate + H2O + NADP(+) <=> H(+) + NADPH + 1-hydroxy-2-methyl-2-(E)-butenyl 4-diphosphate  (intracellular)
   Genes: PGA2_c29920

6. (E)-4-hydroxy-3-methylbut-2-en-1-yl-diphosphate:oxidized ferredoxin oxidoreductase (hydrating), EC 1.17.7.1
   H(+) + 2-C-methyl-D-erythritol 2,4-cyclic diphosphate(2-) + 2 reduced ferredoxin <=> 2 oxidized ferredoxin + H2O + 1-hydroxy-2-methyl-2-(E)-butenyl 4-diphosphate  (intracellular)
   Genes: PGA2_c19220

7. R08210, EC 1.17.1.2
   Dimethylallyl diphosphate + H2O + NAD(+) <=> H(+) + NADH(2-) + 1-hydroxy-2-methyl-2-(E)-butenyl 4-diphosphate  (intracellular)
   Genes: PGA2_c29920

8. isopentenyl-diphosphate:NAD(P)+ oxidoreductase, EC 1.17.1.2
   H2O + NADP(+) + Isopentenyl diphosphate <=> H(+) + NADPH + 1-hydroxy-2-methyl-2-(E)-butenyl 4-diphosphate  (intracellular)
   Genes: PGA2_c29920

9. isopentenyl-diphosphate:NAD+ oxidoreductase, EC 1.17.1.2
   H2O + NAD(+) + Isopentenyl diphosphate <=> H(+) + NADH(2-) + 1-hydroxy-2-methyl-2-(E)-butenyl 4-diphosphate  (intracellular)
   Genes: PGA2_c29920

10. ATP:4-(Cytidine 5'-diphospho)-2-C-methyl-D-erythritol 2-phosphotransferase, EC 2.7.1.148
   H(+) + 4-CDP-2-C-methyl-D-erythritol 2-phosphate + ADP <=> 4-CDP-2-C-methyl-D-erythritol(2-) + ATP  (intracellular)
   Genes: PGA2_c02920

11. 2-Phospho-4-(cytidine 5'-diphospho)-2-C-methyl-D-erythritol CMP-lyase (cyclizing), EC 4.6.1.12
   4-CDP-2-C-methyl-D-erythritol 2-phosphate <=> 2-C-methyl-D-erythritol 2,4-cyclic diphosphate(2-) + CMP  (intracellular)
   Genes: PGA2_c14650

12. Isopentenyl-diphosphate delta3-delta2-isomerase, EC 5.3.3.2
   Dimethylallyl diphosphate <=> Isopentenyl diphosphate  (intracellular)
   Genes: PGA2_c00690

13. GPPSYN-RXN, EC 2.5.1.1, 2.5.1.10, 2.5.1.29
   Dimethylallyl diphosphate + Isopentenyl diphosphate <=> Geranyl diphosphate + diphosphate(3-)  (intracellular)
   Genes: PGA2_c32370

14. Geranyl-diphosphate:isopentenyl-diphosphate geranyltrans-transferase, EC 2.5.1.1, 2.5.1.10, 2.5.1.29
   Geranyl diphosphate + Isopentenyl diphosphate <=> diphosphate(3-) + Farnesyl diphosphate  (intracellular)
   Genes: PGA2_c32370

15. (2E,6E)-farnesyl-diphosphate:isopentenyl-diphosphate cistransferase (adding 8 isopentenyl units), EC 2.5.1.31
   Farnesyl diphosphate + 8 Isopentenyl diphosphate <=> 8 diphosphate(3-) + Undecaprenyl diphosphate  (intracellular)
   Genes: PGA2_c14130

16. (2E,6E)-farnesyl-diphosphate:isopentenyl-diphosphate farnesyltranstransferase (adding 5 isopentenyl units), EC 2.5.1.90
   Farnesyl diphosphate + 5 Isopentenyl diphosphate <=> 5 diphosphate(3-) + all-trans-Octaprenyl diphosphate  (intracellular)
   Genes: PGA2_c02930

Genes: PGA2_c02990, PGA2_c03670, PGA2_c12030, PGA2_c31450, PGA2_c32560, PGA2_c32380, PGA2_c14150, PGA2_c14650, PGA2_c02920, PGA2_c19220, PGA2_c29920, PGA2_c00690, PGA2_c32370, PGA2_c14130, PGA2_c02930

Subsystem: Terpenoid backbone biosynthesis